methyl ketone biosynthesis (engineered) in an organism or community that the file does not name
Subsystem of C_symbiosum (DriesClose/Validation-PaRMMoSaHN), a genome-scale metabolic model of an organism or community that the file does not name. It holds 41 reactions and 7 genes.

- NAD + (S)-3-Hydroxybutyryl-CoA <=> H+ + NADH + Acetoacetyl-CoA in the cytosol. (S)-3-Hydroxybutanoyl-CoA:NAD+ oxidoreductase (EC 1.1.1.35), encoded by NOEMGP_10635 or NOEMGP_14205 or NOEMGP_15045.
- 3-Hydroxypropanoyl-CoA <=> H2O + Acrylyl-CoA in the cytosol. 3-Hydroxypropionyl-CoA hydro-lyase (EC 4.2.1.116), encoded by NOEMGP_10640 or NOEMGP_10675 or NOEMGP_14210 or NOEMGP_15035.
- 3-Hydroxyisovaleryl-CoA <=> H2O + H+ + Dimethylacryloyl-CoA in the cytosol. 3-Hydroxyisopentyl-CoA hydro-lyase (EC 4.2.1.17), encoded by NOEMGP_10640 or NOEMGP_10675 or NOEMGP_14210 or NOEMGP_15035.
- (S)-3-Hydroxydodecanoyl-CoA <=> H2O + (2E)-Dodecenoyl-CoA in the cytosol. (S)-3-Hydroxydodecanoyl-CoA hydro-lyase (EC 4.2.1.74), encoded by NOEMGP_10640 or NOEMGP_10675 or NOEMGP_14210 or NOEMGP_15035.
- 2-methyl-3-hydroxy-butyryl-CoA <=> H2O + Tiglyl-CoA in the cytosol. (2S,3S)-3-Hydroxy-2-methylbutanoyl-CoA hydro-liase (EC 4.2.1.17), encoded by NOEMGP_10640 or NOEMGP_10675 or NOEMGP_14210 or NOEMGP_15035.
- H2O + H+ + Tiglyl-CoA <=> 3-Hydroxy-2-methyl-butyryl-CoA in the cytosol. Enoyl-CoA-hydratase-1 (EC 4.2.1.17), encoded by NOEMGP_10640 or NOEMGP_10675 or NOEMGP_14210 or NOEMGP_15035.
- H2O + Methacrylyl-CoA <=> (S)-3-Hydroxyisobutyryl-CoA in the cytosol. (S)-3-Hydroxyisobutyryl-CoA hydro-lyase (EC 4.2.1.17), encoded by NOEMGP_10640 or NOEMGP_10675 or NOEMGP_14210 or NOEMGP_15035.
- NAD + (S)-3-Hydroxyhexadecanoyl-CoA <=> H+ + NADH + 3-Oxopalmitoyl-CoA in the cytosol. (S)-3-Hydroxyhexadecanoyl-CoA:NAD+ oxidoreductase (EC 1.1.1.35), encoded by NOEMGP_10635 or NOEMGP_14205 or NOEMGP_15045.
- (S)-3-Hydroxyhexadecanoyl-CoA <=> H2O + (2E)-Hexadecenoyl-CoA in the cytosol. (S)-3-Hydroxyhexadecanoyl-CoA hydro-lyase (EC 4.2.1.74), encoded by NOEMGP_10640 or NOEMGP_10675 or NOEMGP_14210 or NOEMGP_15035.
- NAD + (S)-3-Hydroxydodecanoyl-CoA <=> H+ + NADH + 3-Oxododecanoyl-CoA in the cytosol. (S)-3-Hydroxydodecanoyl-CoA:NAD+ oxidoreductase (EC 1.1.1.35), encoded by NOEMGP_10635 or NOEMGP_14205 or NOEMGP_15045.
- NAD + (S)-Hydroxydecanoyl-CoA <=> H+ + NADH + 3-Oxodecanoyl-CoA in the cytosol. (S)-Hydroxydecanoyl-CoA:NAD+ oxidoreductase (EC 1.1.1.35), encoded by NOEMGP_10635 or NOEMGP_14205 or NOEMGP_15045.
- (S)-Hydroxydecanoyl-CoA <=> H2O + (2E)-Decenoyl-CoA in the cytosol. (S)-Hydroxydecanoyl-CoA hydro-lyase (EC 4.2.1.74), encoded by NOEMGP_10640 or NOEMGP_10675 or NOEMGP_14210 or NOEMGP_15035.
- NAD + (S)-Hydroxyoctanoyl-CoA <=> H+ + NADH + 3-Oxooctanoyl-CoA in the cytosol. (S)-Hydroxyoctanoyl-CoA:NAD+ oxidoreductase (EC 1.1.1.35), encoded by NOEMGP_10635 or NOEMGP_14205 or NOEMGP_15045.
- (S)-Hydroxyoctanoyl-CoA <=> H2O + (2E)-Octenoyl-CoA in the cytosol. (S)-Hydroxyoctanoyl-CoA hydro-lyase (EC 4.2.1.74), encoded by NOEMGP_10640 or NOEMGP_10675 or NOEMGP_14210 or NOEMGP_15035.
- NAD + (S)-Hydroxyhexanoyl-CoA <=> H+ + NADH + 3-Oxohexanoyl-CoA in the cytosol. (S)-Hydroxyhexanoyl-CoA:NAD+ oxidoreductase (EC 1.1.1.35), encoded by NOEMGP_10635 or NOEMGP_14205 or NOEMGP_15045.
- (S)-Hydroxyhexanoyl-CoA <=> H2O + (2E)-Hexenoyl-CoA in the cytosol. (S)-Hydroxyhexanoyl-CoA hydro-lyase (EC 4.2.1.74), encoded by NOEMGP_10640 or NOEMGP_10675 or NOEMGP_14210 or NOEMGP_15035.
- NAD + 3alpha,7alpha,24-Trihydroxy-5beta-cholestanoyl-CoA <=> H+ + NADH + 3alpha,7alpha-Dihydroxy-5beta-24-oxocholestanoyl-CoA in the cytosol. 3alpha,7alpha,24-trihydroxy-5beta-cholestanoyl-CoA:NAD+ oxidoreductase (EC 1.1.1.35), encoded by NOEMGP_10635 or NOEMGP_14205 or NOEMGP_15045.
- NAD + 3alpha,7alpha,12alpha,24-Tetrahydroxy-5beta-cholestanoyl-CoA <=> H+ + NADH + 3alpha,7alpha,12alpha-Trihydroxy-5beta-24-oxocholestanoyl-CoA in the cytosol. 3alpha,7alpha,12alpha,24-tetrahydroxy-5beta-cholestanoyl-CoA:NAD+ oxidoreductase (EC 1.1.1.35), encoded by NOEMGP_10635 or NOEMGP_14205 or NOEMGP_15045.
- NAD + (24R,25R)-3alpha,7alpha,12alpha,24-Tetrahydroxy-5beta-cholestan-26- oyl-CoA <=> H+ + NADH + 3alpha,7alpha,12alpha-Trihydroxy-5beta-24-oxocholestanoyl-CoA in the cytosol. 3alpha,7alpha,12alpha,24-tetrahydroxy-5beta-cholestanoyl-CoA:NAD+ oxidoreductase (EC 1.1.1.35), encoded by NOEMGP_10635 or NOEMGP_14205 or NOEMGP_15045.
- NAD + (Hydroxymethylphenyl)succinyl-CoA <=> H+ + NADH + Benzoylsuccinyl-CoA in the cytosol. (3S)-3-Hydroxyacyl-CoA:NAD+ oxidoreductase (EC 1.1.1.35), encoded by NOEMGP_10635 or NOEMGP_14205 or NOEMGP_15045.
- H2O + cis-2-Methyl-5-isopropylhexa-2,5-dienoyl-CoA <=> 3-Hydroxy-2,6-dimethyl-5-methylene-heptanoyl-CoA in the cytosol. cis-2-Methyl-5-isopropylhexa-2,5-dienoyl-CoA hydro-lyase (EC 4.2.1.17), encoded by NOEMGP_10640 or NOEMGP_10675 or NOEMGP_14210 or NOEMGP_15035.
- H2O + trans-2-Methyl-5-isopropylhexa-2,5-dienoyl-CoA <=> 3-Hydroxy-2,6-dimethyl-5-methylene-heptanoyl-CoA in the cytosol. trans-2-Methyl-5-isopropylhexa-2,5-dienoyl-CoA hydro-lyase (EC 4.2.1.17), encoded by NOEMGP_10640 or NOEMGP_10675 or NOEMGP_14210 or NOEMGP_15035.
- H+ + NADH + 3-Oxoadipyl-CoA => NAD + (3S)-3-Hydroxyadipyl-CoA in the cytosol. (S)-3-hydroxyacyl-CoA:NAD+ oxidoreductase (EC 1.1.1.35), encoded by NOEMGP_10635 or NOEMGP_14205 or NOEMGP_15045.
- H2O + 5-Carboxy-2-pentenoyl-CoA <=> H+ + (3S)-3-Hydroxyadipyl-CoA in the cytosol. (3S)-3-hydroxyacyl-CoA hydro-lyase (EC 4.2.1.17), encoded by NOEMGP_10640 or NOEMGP_10675 or NOEMGP_14210 or NOEMGP_15035.
- NAD + (S)-3-Hydroxyacyl-CoA <=> H+ + NADH + 3-Oxoacyl-CoA in the cytosol. (3S)-3-Hydroxyacyl-CoA:NAD+ oxidoreductase (EC 1.1.1.35), encoded by NOEMGP_10635 or NOEMGP_14205 or NOEMGP_15045.
- (S)-3-Hydroxyacyl-CoA <=> H2O + trans-2-Enoyl-CoA in the cytosol. (3S)-3-Hydroxyacyl-CoA hydro-lyase (EC 4.2.1.74), encoded by NOEMGP_10640 or NOEMGP_10675 or NOEMGP_14210 or NOEMGP_15035.
- (R)-3-Hydroxyacyl-CoA <=> H2O + cis-2,3-Dehydroacyl-CoA in the cytosol. (3R)-3-Hydroxyacyl-CoA hydro-lyase (EC 4.2.1.17), encoded by NOEMGP_10640 or NOEMGP_10675 or NOEMGP_14210 or NOEMGP_15035.
- H+ + NADH + 3-Oxotetradecanoyl-CoA => NAD + (S)-3-Hydroxytetradecanoyl-CoA in the cytosol. (S)-3-Hydroxytetradecanoyl-CoA:NAD+ oxidoreductase (EC 1.1.1.35), encoded by NOEMGP_10635 or NOEMGP_14205 or NOEMGP_15045.
- (S)-3-Hydroxytetradecanoyl-CoA <=> H2O + (2E)-Tetradecenoyl-CoA in the cytosol. (S)-3-Hydroxytetradecanoyl-CoA hydro-lyase (EC 4.2.1.74), encoded by NOEMGP_10640 or NOEMGP_10675 or NOEMGP_14210 or NOEMGP_15035.
- 3-Hydroxy-OPC8-CoA <=> H2O + trans-2-Enoyl-OPC8-CoA in the cytosol. rxn07679 (EC 4.2.1.74), encoded by NOEMGP_10640 or NOEMGP_10675 or NOEMGP_14210 or NOEMGP_15035.
- NAD + 3-Hydroxy-OPC8-CoA <=> H+ + NADH + 3-Oxo-OPC8-CoA in the cytosol. rxn07680 (EC 1.1.1.35), encoded by NOEMGP_10635 or NOEMGP_14205 or NOEMGP_15045.
- 3-Hydroxy-OPC6-CoA <=> H2O + trans-2-Enoyl-OPC6-CoA in the cytosol. rxn07683 (EC 4.2.1.74), encoded by NOEMGP_10640 or NOEMGP_10675 or NOEMGP_14210 or NOEMGP_15035.
- NAD + 3-Hydroxy-OPC6-CoA <=> H+ + NADH + 3-Oxo-OPC6-CoA in the cytosol. rxn07684 (EC 1.1.1.35), encoded by NOEMGP_10635 or NOEMGP_14205 or NOEMGP_15045.
- 3-Hydroxy-OPC4-CoA <=> H2O + trans-2-Enoyl-OPC4-CoA in the cytosol. rxn07687 (EC 4.2.1.74), encoded by NOEMGP_10640 or NOEMGP_10675 or NOEMGP_14210 or NOEMGP_15035.
- NAD + 3-Hydroxy-OPC4-CoA <=> H+ + NADH + 3-Oxo-OPC4-CoA in the cytosol. rxn07688 (EC 1.1.1.35), encoded by NOEMGP_10635 or NOEMGP_14205 or NOEMGP_15045.
- H2O + (2E)-5-Methylhexa-2,4-dienoyl-CoA <=> 3-Hydroxy-5-methylhex-4-enoyl-CoA in the cytosol. 3-hydroxy-5-methylhex-4-enoyl-CoA hydro-lyase (EC 4.2.1.17), encoded by NOEMGP_10640 or NOEMGP_10675 or NOEMGP_14210 or NOEMGP_15035.
- NAD + 3-Hydroxy-5-methylhex-4-enoyl-CoA <=> H+ + NADH + 5-Methyl-3-oxo-4-hexenoyl-CoA in the cytosol. 3-hydroxy-5-methylhex-4-enoyl-CoA:NAD+ oxidoreductase (EC 1.1.1.35), encoded by NOEMGP_10635 or NOEMGP_14205 or NOEMGP_15045.
- (S)-3-Hydroxyoctadecanoyl-CoA <=> H2O + (2E)-Octadecenoyl-CoA in the cytosol. 3-hydroxyacyl-CoA dehydratase (3-hydroxyoctadecanoyl-CoA) (EC 4.2.1.17), encoded by NOEMGP_10640 or NOEMGP_10675 or NOEMGP_14210 or NOEMGP_15035.
- NAD + (S)-3-Hydroxyoctadecanoyl-CoA => H+ + NADH + 3-Oxostearoyl-CoA in the cytosol. 3-hydroxyacyl-CoA dehydrogenase (3-oxooctadecanoyl-CoA) (EC 1.1.1.35), encoded by NOEMGP_10635 or NOEMGP_14205 or NOEMGP_15045.
- H2O + H+ + Methacrylyl-CoA <=> 3-Hydroxyisobutyryl-CoA in the cytosol. Enoyl-CoA hydratase (EC 4.2.1.17), encoded by NOEMGP_10640 or NOEMGP_10675 or NOEMGP_14210 or NOEMGP_15035.
- NAD + (2R)-3-hydroxy-2-methylpropanoate <=> H+ + NADH + (2S)-2-methyl-3-oxopropanoate in the cytosol. 3-Hydroxy-2-methylpropanoate:NAD+ oxidoreductase (EC 1.1.1.35), encoded by NOEMGP_10635 or NOEMGP_14205 or NOEMGP_15045.

Genes: NOEMGP_10635, NOEMGP_14205, NOEMGP_15045, NOEMGP_10640, NOEMGP_10675, NOEMGP_14210, NOEMGP_15035